One subsystem of AGORA2 Ruminococcus sp 5 1 39BFAA, a genome-scale metabolic model of Ruminococcus sp 5 1 39BFAA, version 2.01: 13 reactions and 14 genes.

1. L-2-amino-3-oxobutanoate decarboxylation (spontaneous), EC 1.1.1.381
   L-2-amino-3-oxobutanoic acid + H+ => ammonioacetone + CO2  (cytosol)

2. aminopropanol dehydrogenase, EC 1.1.1.75
   ammonioacetone + H+ + NADH => 1-Aminopropan-2-ol + NAD+  (cytosol)

3. aspartate kinase, irreversible
   L-aspartate + ATP => 4-Phospho-L-aspartate + ADP  (cytosol)
   Genes: 457412.4.1833.peg or 457412.4.2183.peg

4. aspartate-semialdehyde dehydrogenase, EC 1.2.1.11
   L-Aspartate 4-semialdehyde + NADP+ + phosphate <=> 4-Phospho-L-aspartate + H+ + NADPH  (cytosol)
   Genes: 457412.4.2980_2.peg

5. Glycine Hydroxymethyltransferase, Reversible, EC 2.1.2.1
   L-serine + 5,6,7,8-Tetrahydrofolate <=> Glycine + H2O + 5,10-Methylenetetrahydrofolate  (cytosol)
   Genes: 457412.4.1675.peg

6. homoserine dehydrogenase (NADH), EC 1.1.1.3
   L-homoserine + NAD+ <=> L-Aspartate 4-semialdehyde + H+ + NADH  (cytosol)
   Genes: 457412.4.2182.peg or 457412.4.635.peg

7. homoserine dehydrogenase (NADPH), EC 1.1.1.3
   L-homoserine + NADP+ <=> L-Aspartate 4-semialdehyde + H+ + NADPH  (cytosol)
   Genes: 457412.4.2182.peg or 457412.4.635.peg

8. homoserine kinase, EC 2.7.1.39
   ATP + L-homoserine => ADP + H+ + O-phosphonato-L-homoserine(2-)  (cytosol)
   Genes: 457412.4.1606_6.peg

9. Threonine Synthase, EC 4.2.3.1
   H2O + O-phosphonato-L-homoserine(2-) => phosphate + L-threonine  (cytosol)
   Genes: 457412.4.54.peg

10. Threonine aldolase
   L-threonine => Acetaldehyde + Glycine  (cytosol)
   Genes: 457412.4.1432.peg

11. L-Threonine Deaminase, EC 4.3.1.19
   L-threonine => 2-Oxobutanoate + Ammonium  (cytosol)
   Genes: 457412.4.1137_1.peg

12. 3-Phospho-D-glycerateNAD+ 2-oxidoreductase, EC 1.1.1.95
   3-Phospho-D-glycerate + NAD+ <=> 3-phosphonatooxypyruvate(3-) + H+ + NADH  (cytosol)
   Genes: 457412.4.251.peg or 457412.4.2692.peg or 457412.4.923.peg

13. Phosphoserine Transaminase, EC 2.6.1.52
   3-phosphonatooxypyruvate(3-) + L-glutamate => 2-Oxoglutarate + O-Phospho-L-serine  (cytosol)
   Genes: 457412.4.252_2.peg

Genes: 457412.4.2980_2.peg, 457412.4.1833.peg, 457412.4.2183.peg, 457412.4.1675.peg, 457412.4.2182.peg, 457412.4.635.peg, 457412.4.1606_6.peg, 457412.4.251.peg, 457412.4.2692.peg, 457412.4.923.peg, 457412.4.252_2.peg, 457412.4.1432.peg, 457412.4.1137_1.peg, 457412.4.54.peg

Subsystem: Glycine, serine, alanine, and threonine metabolism